Cofactor and Prosthetic Group Biosynthesis in an organism or community that the file does not name
Subsystem of iAK692_autotrophy.xml (MEWorkbench/biocomponents), a genome-scale metabolic model of an organism or community that the file does not name. It holds 110 reactions and 113 genes.

1. SP0188, EC 2.3.1.47
   pimeloyl-CoA + L-alanine + H+ ⇌ CO2 + CoA + 7-keto-8-aminopelargonate  (cytosol)
   Genes: SPLC1_S170930 or SPLC1_S082740

2. SP0189, EC 6.3.3.3
   CO2 + 7,8-diaminopelargonate + ATP → dethiobiotin + phosphate + ADP + 3 H+  (cytosol)
   Genes: SPLC1_S208310

3. SP0190, EC 2.8.1.6
   dethiobiotin + 2 S-adenosyl-L-methionine + sulfur → biotin + 2 5'-deoxyadenosine + 2 L-methionine  (cytosol)
   Genes: SPLC1_S180050

4. SP0196, EC 3.5.4.25
   3 H2O + GTP → diphosphate + 2,5-diamino-6-(ribosylamino)-4-(3H)-pyrimidinone 5'-phosphate + formate + 2 H+  (cytosol)
   Genes: SPLC1_S630020 or SPLC1_S051980

5. SP0197, EC 3.5.4.26
   H2O + 2,5-diamino-6-(ribosylamino)-4-(3H)-pyrimidinone 5'-phosphate + H+ → 5-amino-6-(5'-phosphoribosylamino)uracil + NH4+  (cytosol)
   Genes: SPLC1_S521120

6. SP0198, EC 1.1.1.193
   5-amino-6-(5'-phosphoribosylamino)uracil + NADPH + H+ → 5-amino-6-(5'-phosphoribitylamino)uracil + NADP+  (cytosol)
   Genes: SPLC1_S521120

7. SP0199
   5-amino-6-(5'-phosphoribitylamino)uracil + H2O → 5-amino-6-ribitylamino-2,4(1H,3H)-pyrimidinedione + phosphate  (cytosol)
   Genes: unknown gene

8. SP0200, EC 2.5.1.9
   5-amino-6-ribitylamino-2,4(1H,3H)-pyrimidinedione + 3,4-dihydroxy-2-butanone-4-P → 6,7-dimethyl-8-(1-D-ribityl)lumazine + phosphate + 2 H2O + H+  (cytosol)
   Genes: SPLC1_S040610 or SPLC1_S060820

9. SP0201, EC 2.5.1.9
   2 6,7-dimethyl-8-(1-D-ribityl)lumazine + H+ → 5-amino-6-ribitylamino-2,4(1H,3H)-pyrimidinedione + riboflavin  (cytosol)
   Genes: SPLC1_S040610 or SPLC1_S060820

10. SP0203, EC 2.7.1.26
   riboflavin + ATP → FMN + ADP + H+  (cytosol)
   Genes: SPLC1_S220270

11. SP0204, EC 2.7.7.2
   FMN + ATP → FAD + diphosphate  (cytosol)
   Genes: SPLC1_S220270

12. SP0269, EC 1.5.1.29
   FMN + H+ + NADH → FMNH2 + NAD+  (cytosol)
   Genes: SPLC1_S170790 or SPLC1_S206740

13. SP0270, EC 1.5.1.29
   FMN + H+ + NADPH → FMNH2 + NADP+  (cytosol)
   Genes: SPLC1_S170790 or SPLC1_S206740

14. SP0263, EC 1.5.1.30
   NADPH + riboflavin + H+ → NADP+ + reduced-riboflavin  (cytosol)
   Genes: SPLC1_S170790 or SPLC1_S206740

15. SP0264, EC 1.5.1.30
   NADH + riboflavin + H+ → NAD+ + reduced-riboflavin  (cytosol)
   Genes: SPLC1_S170790 or SPLC1_S206740

16. SP0202, EC 4.1.99.12
   D-ribulose-5-phosphate → 3,4-dihydroxy-2-butanone-4-P + formate + H+  (cytosol)
   Genes: unknown gene

17. SP0205, EC 3.1.3.2
   NADP+ + H2O ⇌ phosphate + NAD+  (cytosol)
   Genes: SPLC1_S543010

18. SP0207, EC 1.2.1.70
   L-glutamyl-tRNAGlu + NADPH + H+ → glutamate-1-semialdehyde + NADP+ + tRNAGlu  (cytosol)
   Genes: SPLC1_S081030

19. SP0208, EC 5.4.3.8
   glutamate-1-semialdehyde ⇌ 5-amino-levulinate  (cytosol)
   Genes: SPLC1_S550770

20. SP0209, EC 4.2.1.24
   2 5-amino-levulinate → 2 H2O + porphobilinogen + H+  (cytosol)
   Genes: SPLC1_S040750

21. SP0210, EC 2.5.1.61
   H2O + 4 porphobilinogen → 4 NH4+ + hydroxymethylbilane  (cytosol)
   Genes: SPLC1_S260960

22. SP0211, EC 4.2.1.75
   hydroxymethylbilane → uroporphyrinogen-III + H2O  (cytosol)
   Genes: SPLC1_S270280

23. SP0182, EC 2.1.1.107
   uroporphyrinogen-III + S-adenosyl-L-methionine → S-adenosyl-L-homocysteine + precorrin-1 + H+  (cytosol)
   Genes: SPLC1_S011380 or SPLC1_S270280

24. SP0183, EC 2.1.1.107
   S-adenosyl-L-methionine + precorrin-1 → S-adenosyl-L-homocysteine + precorrin-2  (cytosol)
   Genes: SPLC1_S011380 or SPLC1_S270280

25. SP0184
   precorrin-2 + NAD+ → H+ + NADH + sirohydrochlorin  (cytosol)
   Genes: SPLC1_S011380 or SPLC1_S270280

26. SP0185
   Fe2+ + sirohydrochlorin → 3 H+ + siroheme  (cytosol)
   Genes: SPLC1_S011380 or SPLC1_S270280

27. SP0192, EC 4.1.1.37
   uroporphyrinogen-III + 4 H+ → 4 CO2 + coproporphyrinogen III  (cytosol)
   Genes: SPLC1_S204580

28. SP0191, EC 1.3.3.3
   coproporphyrinogen III + O2 + 2 H+ → protoporphyrinogen IX + 2 CO2 + 2 H2O  (cytosol)
   Genes: SPLC1_S032190

29. SP0193, EC 1.3.3.4
   protoporphyrinogen IX + 3 O2 → protoporphyrin IX + 3 H2O2  (cytosol)
   Genes: SPLC1_S031750 Closed in the default model.

30. SP0195, EC 4.99.1.1
   Fe2+ + protoporphyrin IX → 2 H+ + protoheme IX  (cytosol)
   Genes: SPLC1_S260550 or SPLC1_S533360

31. SP0194, EC 1.3.3.4
   3 fumarate + protoporphyrinogen IX → protoporphyrin IX + 3 succinate  (cytosol)
   Genes: SPLC1_S031750

32. SP0212, EC 3.5.4.16
   GTP + H2O → formate + 7,8-dihydroneopterin 3'-triphosphate + H+  (cytosol)
   Genes: SPLC1_S370840 or SPLC1_S541290 or SPLC1_S501130

33. SP0214, EC 3.6.1.-
   7,8-dihydroneopterin 3'-triphosphate + H2O → dihydroneopterin-phosphate + diphosphate + 2 H+  (cytosol)
   Genes: SPLC1_S271500 or SPLC1_S300410 or SPLC1_S310370 or SPLC1_S361020 or SPLC1_S410900 or SPLC1_S510200 or SPLC1_S510190 or SPLC1_S031510 or SPLC1_S030400 or SPLC1_S061590 or SPLC1_S101650 or SPLC1_S203190 or SPLC1_S203270 or SPLC1_S200850

34. SP0215, EC 3.6.1.-
   dihydroneopterin-phosphate + H2O → dihydro-neo-pterin + phosphate  (cytosol)
   Genes: SPLC1_S271500 or SPLC1_S300410 or SPLC1_S310370 or SPLC1_S361020 or SPLC1_S410900 or SPLC1_S510200 or SPLC1_S510190 or SPLC1_S031510 or SPLC1_S030400 or SPLC1_S061590 or SPLC1_S101650 or SPLC1_S203190 or SPLC1_S203270 or SPLC1_S200850

35. SP0216, EC 4.1.2.25
   dihydro-neo-pterin → glycolaldehyde + 6-hydroxymethyl-dihydropterin  (cytosol)
   Genes: SPLC1_S041420

36. SP0217, EC 2.7.6.3
   6-hydroxymethyl-dihydropterin + ATP → 2-amino-4-hydroxy-6-hydroxymethyl-7,8-dihydropteridine-diphosphate + AMP + H+  (cytosol)
   Genes: SPLC1_S271490

37. SP0220, EC 2.5.1.15
   p-aminobenzoate + 2-amino-4-hydroxy-6-hydroxymethyl-7,8-dihydropteridine-diphosphate → 7,8-dihydropteroate + diphosphate  (cytosol)
   Genes: SPLC1_S500470

38. SP0221, EC 6.3.2.12
   L-glutamate + 7,8-dihydropteroate + ATP → 7,8-dihydrofolate + phosphate + ADP + H+  (cytosol)
   Genes: SPLC1_S510420

39. SP0222, EC 1.5.1.3
   NADPH + 7,8-dihydrofolate ⇌ NADP+ + tetrahydrofolate  (cytosol)
   Genes: unknown gene

40. SP0218, EC 2.6.1.85
   L-glutamine + chorismate → L-glutamate + 4-amino-4-deoxychorismate  (cytosol)
   Genes: SPLC1_S041140

41. SP0219, EC 4.1.3.38
   4-amino-4-deoxychorismate → p-aminobenzoate + pyruvate + H+  (cytosol)
   Genes: SPLC1_S020090

42. SP0226, EC 2.2.1.7
   pyruvate + D-glyceraldehyde-3-phosphate + H+ → 1-deoxy-D-xylulose 5-phosphate + CO2  (cytosol)
   Genes: SPLC1_S207620 or SPLC1_S041690 or SPLC1_S532800

43. SP0227, EC 1.1.1.267
   1-deoxy-D-xylulose 5-phosphate + NADPH + H+ → 2-C-methyl-D-erythritol-4-phosphate + NADP+  (cytosol)
   Genes: SPLC1_S310410

44. SP0229, EC 2.7.7.60
   2-C-methyl-D-erythritol-4-phosphate + CTP + H+ → 4-(cytidine 5'-diphospho)-2-C-methyl-D-erythritol + diphosphate  (cytosol)
   Genes: SPLC1_S510940

45. SP0230, EC 2.7.1.148
   4-(cytidine 5'-diphospho)-2-C-methyl-D-erythritol + ATP → 2-phospho-4-(cytidine 5'-diphospho)-2-C-methyl-D-erythritol + ADP + H+  (cytosol)
   Genes: SPLC1_S051410

46. SP0231, EC 4.6.1.12
   2-phospho-4-(cytidine 5'-diphospho)-2-C-methyl-D-erythritol → 2-C-methyl-D-erythritol-2,4-cyclodiphosphate + CMP  (cytosol)
   Genes: SPLC1_S551030

47. SP0232, EC 1.17.4.3
   2-C-methyl-D-erythritol-2,4-cyclodiphosphate + 2 reduced ferredoxin → 1-hydroxy-2-methyl-2-(E)-butenyl 4-diphosphate + H2O + 2 oxidized ferredoxin  (cytosol)
   Genes: SPLC1_S205000

48. SP0233, EC 1.17.1.2
   1-hydroxy-2-methyl-2-(E)-butenyl 4-diphosphate + NADPH + H+ → Delta3-isopentenyl-PP + NADP+ + H2O  (cytosol)
   Genes: SPLC1_S560180

49. SP0235, EC 5.3.3.2
   Delta3-isopentenyl-PP ⇌ dimethylallyl-PP  (cytosol)
   Genes: SPLC1_S220400

50. SP0236, EC 2.5.1.1
   dimethylallyl-PP + Delta3-isopentenyl-PP → diphosphate + geranyl-PP  (cytosol)
   Genes: SPLC1_S600230

51. SP0237, EC 2.5.1.10
   geranyl-PP + Delta3-isopentenyl-PP → diphosphate + trans,trans-farnesyl-diphosphate  (cytosol)
   Genes: SPLC1_S600230

52. SP0238, EC 2.5.1.31
   trans,trans-farnesyl-diphosphate + Delta3-isopentenyl-PP → undecaprenyl-diphosphate + diphosphate  (cytosol)
   Genes: SPLC1_S031390

53. SP0234, EC 1.17.1.2
   1-hydroxy-2-methyl-2-(E)-butenyl 4-diphosphate + NADPH + H+ → dimethylallyl-PP + NADP+ + H2O  (cytosol)
   Genes: SPLC1_S560180

54. SP0228, EC 1.1.1.267
   1-deoxy-D-xylulose 5-phosphate + NADH + H+ → 2-C-methyl-D-erythritol-4-phosphate + NAD+  (cytosol)
   Genes: SPLC1_S310410

55. SP0267, EC 6.3.2.2
   L-cysteine + L-glutamate + ATP → L-gamma-glutamylcysteine + phosphate + ADP + H+  (cytosol)
   Genes: SPLC1_S361150

56. SP0268, EC 6.3.2.3
   glycine + L-gamma-glutamylcysteine + ATP → reduced-glutathione + phosphate + ADP + H+  (cytosol)
   Genes: SPLC1_S531620

57. SP0266, EC 1.8.1.7
   oxidized-glutathione + H+ + NADPH ⇌ 2 reduced-glutathione + NADP+  (cytosol)
   Genes: SPLC1_S230930

58. SP0223, EC 2.1.2.11
   5,10-methylene-THF + 2-oxoisovalerate + H2O → tetrahydrofolate + 2-dehydropantoate  (cytosol)
   Genes: SPLC1_S410950

59. SP0224, EC 1.1.1.169
   2-dehydropantoate + NADPH + H+ → L-pantoate + NADP+  (cytosol)
   Genes: SPLC1_S532280 or SPLC1_S190170

60. SP0225, EC 6.3.2.1
   beta-alanine + L-pantoate + ATP → (R)-pantothenate + diphosphate + AMP + H+  (cytosol)
   Genes: SPLC1_S510680

61. SP0177, EC 2.7.1.33
   (R)-pantothenate + ATP → D-4'-phosphopantothenate + ADP + H+  (cytosol)
   Genes: SPLC1_S511050

62. SP0178, EC 6.3.2.5
   D-4'-phosphopantothenate + L-cysteine + CTP → R-4'-phosphopantothenoyl-L-cysteine + diphosphate + CMP + H+  (cytosol)
   Genes: SPLC1_S041310

63. SP0179, EC 4.1.1.36
   R-4'-phosphopantothenoyl-L-cysteine → pantetheine 4'-phosphate + CO2  (cytosol)
   Genes: SPLC1_S041310

64. SP0180, EC 2.7.7.3
   pantetheine 4'-phosphate + ATP + H+ → dephospho-CoA + diphosphate  (cytosol)
   Genes: SPLC1_S600340

65. SP0181, EC 2.7.1.24
   dephospho-CoA + ATP → CoA + ADP + H+  (cytosol)
   Genes: SPLC1_S101070

66. SP0242, EC 2.7.4.7
   hydroxymethylpyrimidine-phosphate + ATP → 4-amino-5-hydroxymethyl-2-methylpyrimidine-pyrophosphate + ADP  (cytosol)
   Genes: unknown gene

67. SP0246, EC 2.7.4.16
   thiamine-phosphate + ATP → thiamine-diphosphate + ADP  (cytosol)
   Genes: SPLC1_S532090

68. SP0247, EC 4.1.1.71
   alpha-ketoglutarate + H+ → succinate-semialdehyde + CO2  (cytosol)
   Genes: SPLC1_S530050

69. SP0249, EC 5.4.4.2
   chorismate ⇌ isochorismate  (cytosol)
   Genes: SPLC1_S532110 or SPLC1_S532080

70. SP0248, EC 2.2.1.9
   alpha-ketoglutarate + isochorismate + 2 H+ → 2-succinyl-6-hydroxy-2,4-cyclohexadiene-1-carboxylate + CO2  (cytosol)
   Genes: SPLC1_S530050

71. SP0250, EC 4.2.1.113
   2-succinyl-6-hydroxy-2,4-cyclohexadiene-1-carboxylate → O-succinylbenzoate + H2O  (cytosol)
   Genes: SPLC1_S230280

72. SP0251, EC 6.2.1.26
   ATP + O-succinylbenzoate + CoA → AMP + diphosphate + O-succinylbenzoyl-CoA  (cytosol)
   Genes: SPLC1_S520490

73. SP0252, EC 4.1.3.36
   O-succinylbenzoyl-CoA + H+ → CoA + 1,4-dihydroxy-2-naphthoate  (cytosol)
   Genes: SPLC1_S510640

74. SP0253, EC 2.5.1.-
   all-trans-octaprenyl-diphosphate + 1,4-dihydroxy-2-naphthoate → demethylmenaquinone-8 + diphosphate + CO2 + H+  (cytosol)
   Genes: SPLC1_S542330 or SPLC1_S532050 or SPLC1_S190110 or SPLC1_S490260 or SPLC1_S102580 or SPLC1_S080080

75. SP0595, EC 2.5.1.-
   1,4-dihydroxy-2-naphthoate + phytyl-PP → demethylphylloquinone + CO2 + diphosphate  (cytosol)
   Genes: SPLC1_S542330 or SPLC1_S532050 or SPLC1_S190110 or SPLC1_S490260 or SPLC1_S102580 or SPLC1_S080080

76. SP0596, EC 2.1.1.-
   demethylphylloquinone + S-adenosyl-L-methionine → phylloquinone + S-adenosyl-L-homocysteine  (cytosol)
   Genes: SPLC1_S207430 or SPLC1_S240370

77. SP0254, EC 4.1.3.40
   chorismate → 4-hydroxybenzoate + pyruvate  (cytosol)
   Genes: SPLC1_S532300

78. SP0239, EC 2.5.1.-
   all-trans-octaprenyl-diphosphate + 4-hydroxybenzoate → 3-octaprenyl-4-hydroxybenzoate + diphosphate  (cytosol)
   Genes: SPLC1_S542330 or SPLC1_S532050 or SPLC1_S190110 or SPLC1_S490260 or SPLC1_S102580 or SPLC1_S080080

79. SP0240
   3-octaprenyl-4-hydroxybenzoate + H+ → 2-octaprenylphenol + CO2  (cytosol)
   Genes: SPLC1_S410940 or SPLC1_S102280

80. SP0241
   2-octaprenylphenol + O2 + 2 H+ → 2-octaprenyl-6-hydroxyphenol + H2O  (cytosol)
   Genes: unknown gene

81. SP0187
   2-octaprenyl-6-hydroxyphenol + S-adenosyl-L-methionine → S-adenosyl-L-homocysteine + 2-octaprenyl-6-methoxyphenol + H+  (cytosol)
   Genes: unknown gene

82. SP0277, EC 1.14.13.-
   2-octaprenyl-6-methoxyphenol + O2 + 4 H+ → 2-octaprenyl-6-methoxy-1,4-benzoquinone + H2O  (cytosol)
   Genes: SPLC1_S030600 or SPLC1_S103180 or SPLC1_S180020

83. SP0186, EC 2.1.1.-
   2-octaprenyl-6-methoxy-1,4-benzoquinone + S-adenosyl-L-methionine → S-adenosyl-L-homocysteine + 2-octaprenyl-3-methyl-6-methoxy-1,4-benzoquinone + H+  (cytosol)
   Genes: SPLC1_S207430 or SPLC1_S240370

84. SP0276
   2-octaprenyl-3-methyl-6-methoxy-1,4-benzoquinone + O2 + H+ → 3-demethylubiquinone-8 + H2O  (cytosol)
   Genes: SPLC1_S030600 or SPLC1_S103180

85. SP0255, EC 1.4.3.16
   O2 + L-aspartate → H2O2 + iminoaspartate + H+  (cytosol)
   Genes: SPLC1_S202450 Closed in the default model.

86. SP0256, EC 4.1.99.-
   iminoaspartate + dihydroxy-acetone-phosphate → quinolinate + phosphate + 2 H2O  (cytosol)
   Genes: SPLC1_S370380 Closed in the default model.

87. SP0257, EC 2.4.2.19
   5-phosphoribosyl 1-pyrophosphate + quinolinate + 2 H+ → CO2 + diphosphate + nicotinate-mononucleotide  (cytosol)
   Genes: SPLC1_S081360

88. SP0258, EC 2.4.2.11
   nicotinate + 5-phosphoribosyl 1-pyrophosphate + H+ ⇌ nicotinate-mononucleotide + diphosphate  (cytosol)
   Genes: SPLC1_S500870

89. SP0259, EC 2.4.2.21
   dimethylbenzimidazole + nicotinate-mononucleotide → nicotinate + alpha-ribazole-5'-P + H+  (cytosol)
   Genes: SPLC1_S031920

90. SP0260, EC 3.1.3.73
   H2O + alpha-ribazole-5'-P → alpha-ribazole + phosphate  (cytosol)
   Genes: SPLC1_S531410

91. SP0533, EC 2.7.8.26
   adenosylcobinamide-GDP + alpha-ribazole → GMP + coenzymeB12 + H+  (cytosol)
   Genes: SPLC1_S102120

92. SP0534, EC 2.5.1.17
   cob(I)alamin + ATP + H+ ⇌ triphosphate + coenzymeB12  (cytosol)
   Genes: SPLC1_S040990

93. SP0261
   FAD + NADH + H+ → FADH2 + NAD+  (cytosol)
   Genes: SPLC1_S170790 or SPLC1_S206740

94. SP0262
   FAD + NADPH + H+ → FADH2 + NADP+  (cytosol)
   Genes: SPLC1_S170790 or SPLC1_S206740

95. SP0265
   FADH2 + 2 Fe3+ → FAD + 2 Fe2+ + 2 H+  (cytosol)
   Genes: SPLC1_S170790 or SPLC1_S206740

96. SP0271, EC 3.6.1.40
   H2O + guanosine-3'-diphosphate-5'-triphosphate → phosphate + guanosine-5'-diphosphate,3'-diphosphate  (cytosol)
   Genes: SPLC1_S171500

97. SP0274, EC 3.1.7.2
   guanosine-5'-diphosphate,3'-diphosphate + H2O → diphosphate + GDP  (cytosol)
   Genes: SPLC1_S031700

98. SP0272, EC 2.7.6.5
   ATP + GDP → AMP + guanosine-5'-diphosphate,3'-diphosphate + 2 H+  (cytosol)
   Genes: SPLC1_S032800 or SPLC1_S031700 Closed in the default model.

99. SP0273, EC 2.7.6.5
   ATP + GTP → AMP + guanosine-5'-diphosphate,3'-diphosphate + 2 H+  (cytosol)
   Genes: SPLC1_S032800 or SPLC1_S031700

100. SP0275, EC 2.7.1.23
   NAD+ + ATP → NADP+ + ADP + H+  (cytosol)
   Genes: SPLC1_S530390 or SPLC1_S510120

101. SP0278, EC 6.3.5.1
   ATP + NADH + L-glutamine + H2O → L-glutamate + AMP + diphosphate + NAD+  (cytosol)
   Genes: SPLC1_S205680

102. SP0531, EC 6.3.1.10
   adenosyl-cobyrate + ATP + (R)-1-amino-2-propanol O-2-phosphate → ADP + adenosyl-cobinamide-phosphate + phosphate + 2 H+  (cytosol)
   Genes: SPLC1_S220380 or SPLC1_S500920

103. SP0532, EC 2.7.7.62
   adenosyl-cobinamide-phosphate + GTP + H+ → adenosylcobinamide-GDP + diphosphate  (cytosol)
   Genes: SPLC1_S220380 or SPLC1_S500920

104. SP0597, EC 1.3.1.-
   geranylgeranyl-diphosphate + NADPH + H+ → dihydrogeranylgeranyl-PP + NADP+  (cytosol)
   Genes: SPLC1_S041300

105. SP0598, EC 1.3.1.-
   dihydrogeranylgeranyl-PP + NADPH + H+ → tetrahydrogeranylgeranyl-PP + NADP+  (cytosol)
   Genes: SPLC1_S041300

106. SP0599, EC 1.3.1.-
   tetrahydrogeranylgeranyl-PP + NADPH + H+ → phytyl-PP + NADP+  (cytosol)
   Genes: SPLC1_S041300

107. SP0600, EC 1.13.11.27
   p-hydroxyphenylpyruvate + O2 → CO2 + homogentisate  (cytosol)
   Genes: SPLC1_S102310

108. SP0601
   homogentisate + nonaprenyl-diphosphate + 3 H+ → 2-methyl-6-solanyl-1,4-benzoquinone + CO2 + diphosphate  (cytosol)
   Genes: unknown gene

109. SP0602, EC 2.1.1.-
   2-methyl-6-solanyl-1,4-benzoquinone + S-adenosyl-L-methionine → plastoquinone-9 + S-adenosyl-L-homocysteine + 5 H+  (cytosol)
   Genes: SPLC1_S204800 or SPLC1_S207430 or SPLC1_S240370

110. SP0683, EC 1.6.1.2
   NAD+ + NADPH ⇌ NADH + NADP+  (cytosol)
   Genes: SPLC1_S102450 or SPLC1_S102460 or SPLC1_S102470